Phenylalanine, tyrosine and tryptophan biosynthesis - Burkholderia thailandensis H0587
KEGG pathway btz00400
Organism: Burkholderia thailandensis H0587 (Prokaryotes > Bacteria > Betaproteobacteria > Burkholderia)
The steps and any description are KEGG's general ones. This genome's genes are matched to them by orthology.
Class: Metabolism > Amino acid metabolism

Shikimate pathway, phosphoenolpyruvate + erythrose-4P => chorismate (module M00022, complete in this genome)
1) Phosphoenolpyruvate + D-Erythrose 4-phosphate => 2-Dehydro-3-deoxy-D-arabino-heptonate 7-phosphate. Phosphoenolpyruvate + D-Erythrose 4-phosphate + H2O <=> 2-Dehydro-3-deoxy-D-arabino-heptonate 7-phosphate + Orthophosphate (R01826, EC 2.5.1.54). Catalysed by 3-deoxy-7-phosphoheptulonate synthase: BTL_3853, BTL_987.
2) 2-Dehydro-3-deoxy-D-arabino-heptonate 7-phosphate => 3-Dehydroquinate. 2-Dehydro-3-deoxy-D-arabino-heptonate 7-phosphate <=> 3-Dehydroquinate + Orthophosphate (R03083, EC 4.2.3.4). Catalysed by 3-dehydroquinate synthase: aroB (BTL_625).
3) 3-Dehydroquinate <=> 3-Dehydroshikimate. 3-Dehydroquinate <=> 3-Dehydroshikimate + H2O (R03084, EC 4.2.1.10). Catalysed by 3-dehydroquinate dehydratase II: aroQ (BTL_4814), aroQ (BTL_861).
4) 3-Dehydroshikimate <=> Shikimate. Shikimate + NADP+ <=> 3-Dehydroshikimate + NADPH + H+ (R02413, EC 1.1.1.25). Catalysed by shikimate dehydrogenase: aroE (BTL_867).
5) Shikimate => Shikimate 3-phosphate. ATP + Shikimate <=> ADP + Shikimate 3-phosphate (R02412, EC 2.7.1.71). Catalysed by shikimate kinase: BTL_624.
6) Shikimate 3-phosphate <=> 5-O-(1-Carboxyvinyl)-3-phosphoshikimate. Phosphoenolpyruvate + Shikimate 3-phosphate <=> Orthophosphate + 5-O-(1-Carboxyvinyl)-3-phosphoshikimate (R03460, EC 2.5.1.19). Catalysed by 3-phosphoshikimate 1-carboxyvinyltransferase: aroA (BTL_1329).
7) 5-O-(1-Carboxyvinyl)-3-phosphoshikimate => Chorismate. 5-O-(1-Carboxyvinyl)-3-phosphoshikimate <=> Chorismate + Orthophosphate (R01714, EC 4.2.3.5). Catalysed by chorismate synthase: aroC (BTL_2283).

Tryptophan biosynthesis, chorismate => tryptophan (module M00023, complete in this genome)
1) Chorismate => Anthranilate. Chorismate + Ammonia <=> Anthranilate + Pyruvate + H2O (R00985, EC 4.1.3.27). Catalysed by anthranilate synthase component I: trpE (BTL_758); anthranilate synthase component II: BTL_757. Alternatively: Chorismate + L-Glutamine <=> Anthranilate + Pyruvate + L-Glutamate (R00986, EC 4.1.3.27). Catalysed by anthranilate synthase component I: trpE; anthranilate synthase component II: BTL_757.
2) Anthranilate <=> N-(5-Phospho-D-ribosyl)anthranilate. N-(5-Phospho-D-ribosyl)anthranilate + Diphosphate <=> Anthranilate + 5-Phospho-alpha-D-ribose 1-diphosphate (R01073, EC 2.4.2.18). Catalysed by anthranilate phosphoribosyltransferase: trpD (BTL_756).
3) N-(5-Phospho-D-ribosyl)anthranilate <=> 1-(2-Carboxyphenylamino)-1-deoxy-D-ribulose 5-phosphate (R03509, EC 5.3.1.24). Catalysed by phosphoribosylanthranilate isomerase: BTL_3470.
4) 1-(2-Carboxyphenylamino)-1-deoxy-D-ribulose 5-phosphate <=> Indoleglycerol phosphate. 1-(2-Carboxyphenylamino)-1-deoxy-D-ribulose 5-phosphate <=> Indoleglycerol phosphate + CO2 + H2O (R03508, EC 4.1.1.48). Catalysed by indole-3-glycerol phosphate synthase: BTL_755.
5) Indoleglycerol phosphate <=> L-Tryptophan. L-Serine + Indoleglycerol phosphate <=> L-Tryptophan + D-Glyceraldehyde 3-phosphate + H2O (R02722, EC 4.2.1.20). Catalysed by tryptophan synthase alpha chain: trpA (BTL_3473); tryptophan synthase beta chain: trpB (BTL_3471).

Phenylalanine biosynthesis, chorismate => phenylpyruvate => phenylalanine (module M00024, complete in this genome)
1) Chorismate <=> Prephenate (R01715, EC 5.4.99.5). Catalysed by chorismate mutase: BTL_1273; chorismate mutase / prephenate dehydratase: pheA (BTL_1328).
2) Prephenate => Phenylpyruvate. Prephenate <=> Phenylpyruvate + H2O + CO2 (R01373, EC 4.2.1.51, 4.2.1.91). Catalysed by cyclohexadienyl dehydratase: pheC (BTL_408); chorismate mutase / prephenate dehydratase: pheA.
3) Phenylpyruvate <=> L-Phenylalanine. L-Phenylalanine + 2-Oxoglutarate <=> Phenylpyruvate + L-Glutamate (R00694, EC 2.6.1.57, 2.6.1.9). Catalysed by histidinol-phosphate aminotransferase: hisC (BTL_3254), hisC (BTL_655); aromatic-amino-acid transaminase: tyrB (BTL_4353), BTL_4786, tyrB (BTL_5033).

Further reactions
3-(4-Hydroxyphenyl)pyruvate <=> L-Tyrosine. L-Tyrosine + 2-Oxoglutarate <=> 3-(4-Hydroxyphenyl)pyruvate + L-Glutamate (R00734, EC 2.6.1.57, 2.6.1.9). Catalysed by histidinol-phosphate aminotransferase: hisC; aromatic-amino-acid transaminase: tyrB, BTL_4786.
Prephenate => L-Arogenate. Oxaloacetate + L-Arogenate <=> L-Aspartate + Prephenate (R01731, EC 2.6.1.57). Catalysed by aromatic-amino-acid transaminase: tyrB, BTL_4786.
L-Arogenate => L-Phenylalanine. L-Arogenate <=> L-Phenylalanine + H2O + CO2 (R00691, EC 4.2.1.51, 4.2.1.91). Catalysed by cyclohexadienyl dehydratase: pheC; chorismate mutase / prephenate dehydratase: pheA.
3-Dehydroshikimate => 3,4-Dihydroxybenzoate. 3-Dehydroshikimate <=> 3,4-Dihydroxybenzoate + H2O (R01627, EC 4.2.1.118). Catalysed by 3-dehydroshikimate dehydratase: BTL_4815.
Shikimate <=> 3-Dehydroshikimate. Shikimate + NAD+ <=> 3-Dehydroshikimate + NADH + H+ (R06847, EC 1.1.1.24). Catalysed by quinate/shikimate dehydrogenase (NAD+): BTL_4813.
Indoleglycerol phosphate <=> Indole. Indoleglycerol phosphate <=> Indole + D-Glyceraldehyde 3-phosphate (R02340, EC 4.2.1.20). Catalysed by tryptophan synthase alpha chain: trpA; tryptophan synthase beta chain: trpB.
Indole => L-Tryptophan. L-Serine + Indole <=> L-Tryptophan + H2O (R00674, EC 4.2.1.20). Catalysed by tryptophan synthase alpha chain: trpA; tryptophan synthase beta chain: trpB.
L-Phenylalanine => L-Tyrosine. Tetrahydrobiopterin + L-Phenylalanine + Oxygen <=> Dihydrobiopterin + L-Tyrosine + H2O (R01795, EC 1.14.16.1). Catalysed by phenylalanine-4-hydroxylase: phhA (BTL_377).
Quinate <=> 3-Dehydroquinate. Quinate + NAD+ <=> 3-Dehydroquinate + NADH + H+ (R01872, EC 1.1.1.24). Catalysed by quinate/shikimate dehydrogenase (NAD+): BTL_4813.

Modules complete in this genome
Shikimate pathway, phosphoenolpyruvate + erythrose-4P => chorismate (M00022)
Tryptophan biosynthesis, chorismate => tryptophan (M00023)
Phenylalanine biosynthesis, chorismate => phenylpyruvate => phenylalanine (M00024)
